Galactose metabolism in Xylanibacter ruminicola 23
Subsystem of KBase model GCF_000025925.1, a genome-scale metabolic model of Xylanibacter ruminicola 23. It holds 9 reactions and 10 genes.
The model file names no subsystems; reactions are grouped by the subsystem or pathway that their identifiers have in BiGG, VMH, KEGG or MetaCyc, so a group may be only a fragment of its pathway.

reaction | equation | compartment | EC | gene rule | PMID
ATP:D-tagatose-6-phosphate 1-phosphotransferase | ATP + D-Tagatose 6-phosphate <-> ADP + H+ + D-Tagatose 1,6-biphosphate | cytosol | 2.7.1.11, 2.7.1.144, 2.7.1.56 | pfkA | -
UDPglucose 4-epimerase | UDP-glucose <-> UDP-galactose | cytosol | 5.1.3.2 | PRU_RS09090 and PRU_RS02270 and galE and PRU_RS02280 | -
UDP-D-galactopyranose furanomutase | UDP-galactose <-> UDP-D-galacto-1,4-furanose | cytosol | 5.4.99.9 | glf | -
a-galactosidase (stachyose) | H2O + Stachyose -> Galactose + Melitose | cytosol | 3.2.1.22 | PRU_RS12915 | -
melibiose galactohydrolase | H2O + Melibiose <-> D-Glucose + Galactose | cytosol | 3.2.1.22 | PRU_RS12915 | -
ATP:D-galactose 1-phosphotransferase | ATP + Galactose <-> ADP + H+ + D-Galactose 1-phosphate | cytosol | 2.7.1.6 | PRU_RS07995 and galK | -
Raffinose galactohydrolase | H2O + Melitose -> Sucrose + Galactose | cytosol | 3.2.1.22 | PRU_RS12915 | -
Raffinose fructohydrolase | H2O + Melitose -> D-Fructose + Melibiose | cytosol | 3.2.1.26 | PRU_RS11735 | -
rxn03838 | H2O + Manninotriose -> Galactose + Melibiose | cytosol | 3.2.1.22 | PRU_RS12915 | -

Genes: pfkA, PRU_RS09090, PRU_RS02270, galE, PRU_RS02280, glf, PRU_RS12915, PRU_RS11735, PRU_RS07995, galK